Transport in an organism or community that the file does not name
Subsystem of ModelinRefCondition_cbp_c (bgoli/cbmpy-dev), a genome-scale metabolic model of an organism or community that the file does not name. It holds 35 reactions.
The model file names no subsystems; reactions are grouped by the subsystem or pathway that their identifiers have in BiGG, VMH, KEGG or MetaCyc, so a group may be only a fragment of its pathway.

1. ETOHtpp
   Ethanol [periplasm] ⇌ Ethanol [cytosol]

2. D-fructose transport in via proton symport (periplasm)
   H+ [periplasm] + D-Fructose [periplasm] → H+ [cytosol] + D-Fructose [cytosol]

3. sucrose ABC transporter (periplasm)
   ATP [cytosol] + H2O [cytosol] + Sucrose [periplasm] → ADP [cytosol] + H+ [cytosol] + Phosphate [cytosol] + Sucrose [cytosol]

4. pyruvate transport via diffusion (periplasm to cytosol)
   H+ [periplasm] + Pyruvate [periplasm] ⇌ H+ [cytosol] + Pyruvate [cytosol]

5. spermidine transport in via proton symport
   H+ [periplasm] + Spermidine [periplasm] → H+ [cytosol] + Spermidine [cytosol]

6. alpha-ketoglutarate transport via diffusion (periplasm to cytosol)
   H+ [periplasm] + 2-Oxoglutarate [periplasm] ⇌ H+ [cytosol] + 2-Oxoglutarate [cytosol]

7. Cobalt (Co+2) ABC transporter (periplasm)
   ATP [cytosol] + H2O [cytosol] + Co2+ [periplasm] → ADP [cytosol] + H+ [cytosol] + Phosphate [cytosol] + Co2+ [cytosol]

8. ARGDH
   H2O [cytosol] + L-Arginine [cytosol] + FAD [cytosol] → Ammonium [cytosol] + 5-Guanidino-2-oxopentanoate [cytosol] + FADH2 [extracellular space]

9. Photon transport ext
   Photon [extracellular space] ⇌ Photon [periplasm]

10. Photon transport pp
   Photon [periplasm] ⇌ Photon [cytosol]

11. Copper (Cu+2) ABC transporter (periplasm)
   ATP [cytosol] + H2O [cytosol] + Cu2+ [periplasm] → ADP [cytosol] + H+ [cytosol] + Phosphate [cytosol] + Cu2+ [cytosol]

12. Copper (Cu+2) ABC transporter (periplasm), EC 3.6.3, 3.6.3.4
   ATP [cytosol] + H2O [cytosol] + Cu2+ [cytosol] → ADP [cytosol] + H+ [cytosol] + Phosphate [cytosol] + Cu2+ [thylakoid lumen]

13. Active co2 transporter facilitator (tilacoide)
   3 H+ [cytosol] + H2O [cytosol] + NADPH [cytosol] + Plastoquinone [thylakoid lumen] + CO2 [periplasm] → NADP+ [cytosol] + Bicarbonate [cytosol] + 3 H+ [thylakoid lumen] + Plastoquinol [thylakoid lumen]

14. succinate transport via diffusion (periplasm to cytosol)
   H+ [periplasm] + Succinate [periplasm] ⇌ H+ [cytosol] + Succinate [cytosol]

15. SUCD2pp
   Plastoquinone [periplasm] + FADH2 [extracellular space] → Plastoquinol [periplasm] + FAD [cytosol]

16. glycine transport via ABC system
   ATP [cytosol] + H2O [cytosol] + Glycine [periplasm] → ADP [cytosol] + H+ [cytosol] + Phosphate [cytosol] + Glycine [cytosol]

17. Glucosylglycerol transport via diffusion (extracellular to periplasm)
   2-(beta-D-Glucosyl)-sn-glycerol [extracellular space] ⇌ 2-(beta-D-Glucosyl)-sn-glycerol [periplasm]

18. Glucosylglycerol ABC transporter (periplasm)
   ATP [cytosol] + H2O [cytosol] + 2-(beta-D-Glucosyl)-sn-glycerol [periplasm] → ADP [cytosol] + H+ [cytosol] + Phosphate [cytosol] + 2-(beta-D-Glucosyl)-sn-glycerol [cytosol]

19. pyruvate transport via diffusion (periplasm to cytosol)
   H+ [periplasm] + Citrate [periplasm] ⇌ H+ [cytosol] + Citrate [cytosol]

20. SUCD2u
   Plastoquinone [thylakoid lumen] + FADH2 [extracellular space] → Plastoquinol [thylakoid lumen] + FAD [cytosol]

21. Ni (Ni+2) transport via diffusion (extracellular to periplasm)
   nickel [extracellular space] ⇌ nickel [periplasm]

22. Nickle (Ni+2) ABC transporter (periplasm)
   ATP [cytosol] + H2O [cytosol] + nickel [periplasm] → ADP [cytosol] + H+ [cytosol] + Phosphate [cytosol] + nickel [cytosol]

23. L-serine transport via ABC system (periplasm)
   ATP [cytosol] + H2O [cytosol] + L-Serine [periplasm] → ADP [cytosol] + H+ [cytosol] + Phosphate [cytosol] + L-Serine [cytosol]

24. NDH2_pp
   H+ [cytosol] + NADH [cytosol] + Plastoquinone [periplasm] → NAD+ [cytosol] + Plastoquinol [periplasm]

25. Malate transport via diffusion (periplasm to cytosol)
   H+ [periplasm] + L-Malate [periplasm] ⇌ H+ [cytosol] + L-Malate [cytosol]

26. Potasium transport via diffusion (extracellular to periplasm)
   potassium [extracellular space] ⇌ potassium [periplasm]

27. Potasium ireversible transport (periplasm)
   H+ [periplasm] + potassium [periplasm] → H+ [cytosol] + potassium [cytosol]

28. TRAP system glutamate simport (periplasm)
   H+ [periplasm] + L-Glutamate [periplasm] → H+ [cytosol] + L-Glutamate [cytosol]

29. fumarate transport via diffusion (periplasm to cytosol)
   H+ [periplasm] + Fumarate [periplasm] ⇌ H+ [cytosol] + Fumarate [cytosol]

30. Active co2 transporter facilitator (periplasm)
   3 H+ [cytosol] + H2O [cytosol] + NADPH [cytosol] + Plastoquinone [periplasm] + CO2 [periplasm] → NADP+ [cytosol] + Bicarbonate [cytosol] + 3 H+ [periplasm] + Plastoquinol [periplasm]

31. O2 transport (diffusion), pp
   O2 [periplasm] ⇌ O2 [cytosol]

32. BiomassPept
   Peptidoglycan subunit of Synechocystis sp. PCC8603 [periplasm] + 0.83 ATP [cytosol] + 0.83 H2O [cytosol] → 0.83 ADP [cytosol] + 0.83 Phosphate [cytosol] + 0.83 H+ [cytosol] + Biomass Peptidoglycan [periplasm]

33. 23DBtex
   butane-2,3-diol [extracellular space] ⇌ butane-2,3-diol [periplasm]

34. 23DBtpp
   butane-2,3-diol [periplasm] ⇌ butane-2,3-diol [cytosol]

35. iron (III) transport via ABC system, EC 3.6.3.30
   ATP [cytosol] + H2O [cytosol] + Fe3+ [periplasm] → ADP [cytosol] + H+ [cytosol] + Phosphate [cytosol] + Fe3+ [cytosol]